Alanine and aspartate metabolism in Pantoea agglomerans IG1
Subsystem of AGORA 1.03 Pantoea agglomerans IG1, a genome-scale metabolic model of Pantoea agglomerans IG1. It holds 11 reactions and 23 genes.

1. Alanine glyoxylate aminotransferase (irreversible), EC 2.6.1.44
   L-alanine + glyoxylate -> Glycine + pyruvate  (cytosol)
   Genes: g.24285.CDS.1999 and g.24285.CDS.1999

2. Alanine Racemase, EC 5.1.1.1
   L-alanine <-> D-alanine  (cytosol)
   Genes: 1110694.4.peg.1013

3. D-alanine--D-alanine ligase (EC 6.3.2.4)
   2 D-alanine + ATP -> ADP + D-Alanyl-D-alanine + H+ + phosphate  (cytosol)
   Genes: unknown gene

4. D-Amino acid dehydrogenase, EC 1.4.99.1
   D-alanine + FAD + H2O -> FADH2 + Ammonium + pyruvate  (cytosol)
   Genes: g.24285.CDS.1478 or g.24285.CDS.1861

5. N-Acetyl-L-Aspartate Amidohydrolase, EC 3.5.1.14, 3.5.1.15
   N-acetyl-L-aspartate(2-) + H2O -> acetate + L-aspartate(1-)  (cytosol)
   Genes: g.24285.CDS.1551

6. argininosuccinate synthase, reversible
   L-aspartate(1-) + ATP + L-citrulline <-> AMP + N(omega)-(L-Arginino)succinate + H+ + Diphosphate  (cytosol)
   Genes: 1110694.4.peg.4076

7. Argininosuccinate Lyase, EC 4.3.2.1
   N(omega)-(L-Arginino)succinate <-> L-argininium(1+) + Fumarate  (cytosol)
   Genes: 1110694.4.peg.4075

8. Asparagine Synthase (Glutamine-Hydrolysing), EC 6.3.5.4
   L-aspartate(1-) + ATP + L-glutamine + H2O -> AMP + L-asparagine + L-glutamate(1-) + H+ + Diphosphate  (cytosol)
   Genes: 1110694.4.peg.2685

9. L-Asparagine Amidohydrolase / Cyanoamino Acid Metabolism / Nitrogen Metabolism Ec:3.5.1.1 Ec:3.5.1.38
   L-asparagine + H2O -> L-aspartate(1-) + Ammonium  (cytosol)
   Genes: 1110694.4.peg.999

10. L-aspartase, EC 4.3.1.1
   L-aspartate(1-) -> Fumarate + Ammonium  (cytosol)
   Genes: 1110694.4.peg.3463 or 1110694.4.peg.4083 or 1110694.4.peg.4373

11. Aspartate Transaminase, EC 2.6.1.1
   2-Oxoglutarate + L-aspartate(1-) <-> L-glutamate(1-) + Oxaloacetate  (cytosol)
   Genes: 1110694.4.peg.1583 or 1110694.4.peg.195 or 1110694.4.peg.2207 or 1110694.4.peg.2208 or 1110694.4.peg.2654 or 1110694.4.peg.2957 or 1110694.4.peg.3031 or 1110694.4.peg.3036 or 1110694.4.peg.3298 or 1110694.4.peg.4416 or 1110694.4.peg.854